One subsystem of Arthrobacter_CORRECTED (javiersolerasanchez/TFG_MicrobialCommunity), a genome-scale metabolic model of an organism or community that the file does not name: 21 reactions and 11 genes.
The model file names no subsystems; reactions are grouped by the subsystem or pathway that their identifiers have in BiGG, VMH, KEGG or MetaCyc, so a group may be only a fragment of its pathway.

1. O-Succinyl-L-homoserine succinate-lyase (adding cysteine), EC 2.5.1.48, 4.3.1.-
   H2O + O-Succinyl-L-homoserine <-> NH3 + Succinate + H+ + 2-Oxobutyrate  (cytosol_0)
   Genes: kb|g.684.peg.4679

2. O-Succinyl-L-homoserine succinate-lyase (adding cysteine), EC 2.5.1.-, 2.5.1.48
   H2S + O-Succinyl-L-homoserine <-> Succinate + H+ + Homocysteine  (cytosol_0)
   Genes: kb|g.684.peg.935

3. O-Acetyl-L-homoserine acetate-lyase (adding methanethiol)
   H2S2O3 + O-Acetyl-L-homoserine + trdrd <-> Acetate + Sulfite + Homocysteine + trdox  (cytosol_0)
   Genes: kb|g.684.peg.935

4. O3-Acetyl-L-serine acetate-lyase (adding hydrogen sulfide), EC 2.5.1.47, 2.5.1.65
   H2S + O-Acetyl-L-serine <-> Acetate + H+ + L-Cysteine  (cytosol_0)
   Genes: kb|g.684.peg.4257

5. O-Acetyl-L-homoserine acetate-lyase (adding methanethiol), EC 2.5.1.49, 4.2.99.10
   H2S + O-Acetyl-L-homoserine <-> Acetate + H+ + Homocysteine  (cytosol_0)
   Genes: kb|g.684.peg.935

6. O-Acetyl-L-homoserine succinate-lyase (adding cysteine), EC 2.5.1.48
   L-Cysteine + O-Acetyl-L-homoserine <-> Acetate + H+ + Cystathionine  (cytosol_0)
   Genes: kb|g.684.peg.4679

7. S-Adenosyl-L-methionine:L-homocysteine S-methyltransferase, EC 2.1.1.10
   S-Adenosyl-L-methionine + Homocysteine <-> S-Adenosyl-homocysteine + L-Methionine + H+  (cytosol_0)
   Genes: kb|g.684.peg.2090

8. S-Adenosyl-L-homocysteine hydrolase, EC 3.3.1.1
   H2O + S-Adenosyl-homocysteine <-> Homocysteine + Adenosine  (cytosol_0)
   Genes: kb|g.684.peg.338

9. Reaction Added from: gene association: original name:5-Methyltetrahydrofolate:L-homocysteine S-methyltransferase added from:Arthrobacter_aurescens_TC1_SEED_model, EC 2.1.1.13
   Homocysteine + 5-Methyltetrahydrofolate <-> L-Methionine + Tetrahydrofolate  (cytosol_0)

10. ATP:L-methione S-adenosyltransferase, EC 2.5.1.6
   H2O + ATP + L-Methionine <-> Phosphate + PPi + S-Adenosyl-L-methionine  (cytosol_0)
   Genes: kb|g.684.peg.1109

11. L-methionine:oxidized-thioredoxin S-oxidoreductase, EC 1.8.4.13, 1.8.4.14
   H2O + L-Methionine + trdox -> L-Methionine S-oxide + trdrd  (cytosol_0)
   Genes: kb|g.684.peg.1695

12. 5-Methyltetrahydropteroyltri-L-glutamate:L-homocysteine, EC 2.1.1.14
   Homocysteine + 5-Methyltetrahydropteroyltri-L-glutamate <-> L-Methionine + Tetrahydropteroyltri-L-glutamate  (cytosol_0)
   Genes: kb|g.684.peg.677

13. L-Cysteine L-homocysteine-lyase (deaminating), EC 4.1.99.1, 4.4.1.1, 4.4.1.28
   H2O + L-Cysteine <-> NH3 + Pyruvate + H2S  (cytosol_0)
   Genes: kb|g.684.peg.2701

14. Reaction Added from: gene association: original name:3-Mercaptopyruvate:cyanide sulfurtransferase added from:Arthrobacter_aurescens_TC1_SEED_model, EC 2.8.1.2
   Sulfite [cytosol_0] + Mercaptopyruvate [cytosol] <-> Pyruvate [cytosol_0] + H+ [cytosol_0] + H2S2O3 [cytosol_0]

15. Reaction Added from: gene association: original name:O3-Acetyl-L-serine acetate-lyase (adding hydrogen sulfide) added from:Arthrobacter_aurescens_TC1_SEED_model, EC 2.5.1.47, 2.5.1.48
   H2S2O3 [cytosol_0] + O-Acetyl-L-serine [cytosol_0] -> Acetate [cytosol_0] + S-sulfocysteine [cytosol]

16. Reaction Added from: gene association: original name:L-Cysteine:2-oxoglutarate aminotransferase added from:Arthrobacter_aurescens_TC1_SEED_model, EC 2.6.1.1, 2.6.1.3
   2-Oxoglutarate [cytosol_0] + L-Cysteine [cytosol_0] <-> L-Glutamate [cytosol_0] + Mercaptopyruvate [cytosol]

17. Reaction Added from: gene association: original name:L-Cysteate:2-oxoglutarate aminotransferase added from:Arthrobacter_aurescens_TC1_SEED_model, EC 2.6.1.1
   2-Oxoglutarate [cytosol_0] + L-Cysteate [cytosol_0] <-> L-Glutamate [cytosol_0] + 3-Sulfopyruvate [cytosol]

18. Reaction Added from: gene association: original name:3-Sulfino-L-alanine:2-oxoglutarate aminotransferase added from:Arthrobacter_aurescens_TC1_SEED_model, EC 2.6.1.1
   2-Oxoglutarate [cytosol_0] + 3-Sulfinoalanine [cytosol] <-> L-Glutamate [cytosol_0] + 3-Sulfinopyruvate [cytosol]

19. Reaction Added from: gene association: original name:L-Serine hydro-lyase (deaminating) added from:Arthrobacter_aurescens_TC1_SEED_model, EC 4.3.1.17
   L-Serine [cytosol_0] -> H2O [cytosol_0] + Dehydroalanine [cytosol]

20. serine O-acetyltransferase, EC 2.3.1.30
   Acetyl-CoA + L-Serine <-> CoA + O-Acetyl-L-serine  (cytosol_0)
   Genes: kb|g.684.peg.1404

21. Acetyl-CoA:L-homoserine O-acetyltransferase, EC 2.3.1.31
   Acetyl-CoA + L-Homoserine <-> CoA + O-Acetyl-L-homoserine  (cytosol_0)
   Genes: kb|g.684.peg.341

Subsystem: Cysteine and methionine metabolism